Organism: Homo sapiens
Category: Metabolic

Reactions and transport:
1. NADH + Dihydroxyacetone phosphate + Hydrogen Ion => NAD + Glycerol 3-phosphate; catalysed by Glycerol-3-phosphate dehydrogenase [NAD(+)], cytoplasmic (GPD1)
2. Tetradecanoyl-CoA + Glycerol 3-phosphate => Coenzyme A + LPA(14:0/0:0); catalysed by Glycerol-3-phosphate acyltransferase 1, mitochondrial (GPAM)
3. LPA(14:0/0:0) + Tetradecanoyl-CoA => Coenzyme A + PA(14:0/14:0); catalysed by 1-acyl-sn-glycerol-3-phosphate acyltransferase alpha (AGPAT1)
4. PA(14:0/14:0) + Water => DG(14:0/14:0/0:0) + Phosphate; catalysed by Phosphatidate phosphatase LPIN1 (LPIN1)
5. Nervonoyl-CoA + DG(14:0/14:0/0:0) => Coenzyme A + TG(14:0/14:0/24:1(15Z)); catalysed by Diacylglycerol O-acyltransferase 1 (DGAT1)

Linked pathways:
Glycolysis via Dihydroxyacetone phosphate

Proteins:
Glycerol-3-phosphate acyltransferase 1, mitochondrial (GPAM, Q9HCL2); Glycerol-3-phosphate dehydrogenase [NAD(+)], cytoplasmic (GPD1, P21695); 1-acyl-sn-glycerol-3-phosphate acyltransferase alpha (AGPAT1, Q99943); Diacylglycerol O-acyltransferase 1 (DGAT1, O75907); Phosphatidate phosphatase LPIN1 (LPIN1, Q14693)

Metabolites:
Coenzyme A; DG(14:0/14:0/0:0); Dihydroxyacetone phosphate; Glycerol 3-phosphate; Hydrogen Ion; LPA(14:0/0:0); NAD; NADH; Nervonoyl-CoA; PA(14:0/14:0); Phosphate; TG(14:0/14:0/24:1(15Z)); Tetradecanoyl-CoA; Water

Description:
A triglyceride (TG, triacylglycerol, TAG, or triacylglyceride) is an ester derived from glycerol and three fatty acids. Triglycerides are the main constituents of body fat in humans and other animals, as well as vegetable fat. They are also present in the blood to enable the bidirectional transference of adipose fat and blood glucose from the liver, and are a major component of human skin oils. (Wikipedia) De novo biosynthesis of triglycerides is also known as the phosphatidic acid pathway, and it is mainly associated with the liver and adipose tissue. All membrane-localized enzymes are coloured dark green in the image. First, dihydroxyacetone phosphate (or glycerone phosphate) from glycolysis is used by the cytosolic enzyme glycerol-3-phosphate dehydrogenase [NAD(+)] to synthesize sn-glycerol 3-phosphate. Second, the mitochondrial outer membrane enzyme glycerol-3-phosphate acyltransferase esterifies an acyl-group to the sn-1 position of sn-glycerol 3-phosphate to form 1-acyl-sn-glycerol 3-phosphate (lysophosphatidic acid or LPA). The next three steps are localized to the endoplasmic reticulum membrane. The enzyme 1-acyl-sn-glycerol-3-phosphate acyltransferase converts LPA into phosphatidic acid (1,2-diacyl-sn-glycerol 3-phosphate) by esterifying an acyl-group to the sn-2 position of the glycerol backbone. Next, magnesium-dependent phosphatidate phosphatase catalyzes the conversion of phosphatidic acid into diacylglycerol. Last, the enzyme diacylglycerol O-acyltransferase synthesizes triacylglycerol from diacylglycerol and a fatty acyl-CoA.

References:
PMID 18238778, PMID 21873652, PMID 16214399, PMID 8944226, PMID 24549054, PMID 7772607, PMID 14702039, PMID 17974005

Pathway: De Novo Triacylglycerol Biosynthesis TG(14:0/14:0/24:1(15Z)) (SMP0016206, PW017081)